1247414.3 (emmamglass/PATHGENN): Glucosinolate biosynthesis
Organism: Neisseria gonorrhoeae NG-k51.05
6 reactions and 1 gene.
The model file names no subsystems; reactions are grouped by the subsystem or pathway that their identifiers have in BiGG, VMH, KEGG or MetaCyc, so a group may be only a fragment of its pathway.
Identifiers like ngk:NGK_1227 are KEGG genes, often of other species, which seem to stand in for this genome's matching genes.

reaction | equation | compartment | EC | gene rule | PMID
2-(2'-methylthio)ethylmalate hydroxymutase | 2-(2'-Methylthio)ethylmalate <=> 3-(2'-Methylthio)ethylmalate | cytosol | 5.4.4.- | ngk:NGK_1227 | -
2-(3'-methylthio)heptylmalate hydroxymutase | 2-(7'-Methylthio)heptylmalate <=> 3-(7'-Methylthio)heptylmalate | cytosol | 5.4.4.- | ngk:NGK_1227 | -
2-(3'-methylthio)butylmalate hydroxymutase | 2-(4'-Methylthio)butylmalate <=> 3-(4'-Methylthio)butylmalate | cytosol | 5.4.4.- | ngk:NGK_1227 | -
2-(3'-methylthio)pentylmalate hydroxymutase | 2-(5'-Methylthio)pentylmalate <=> 3-(5'-Methylthio)pentylmalate | cytosol | 5.4.4.- | ngk:NGK_1227 | -
2-(3'-methylthio)hexylmalate hydroxymutase | 2-(6'-Methylthio)hexylmalate <=> 3-(6'-Methylthio)hexylmalate | cytosol | 5.4.4.- | ngk:NGK_1227 | -
2-(3'-methylthio)propylmalate hydroxymutase | 2-(3'-Methylthio)propylmalate <=> 3-(3'-Methylthio)propylmalate | cytosol | 5.4.4.- | ngk:NGK_1227 | -